One subsystem of 16bestgem Ectocarpus sp6 SP, a genome-scale metabolic model of Ectocarpus: 8 reactions and 7 genes.

- ATP + D-myo-inositol 1,3,4,5,6-pentakisphosphate → ADP + phytate + H+ in the cytosol. ATP:1D-myo-inositol 1,3,4,5,6-pentakisphosphate 2-phosphotransferase, encoded by (Ecto_sp6_S_contig44_12350_1) or (Ecto_sp6_S_contig53_13863_1).
- phytate + ATP → 1D-myoinositol 5-diphosphate 1,2,3,4,6-pentakisphosphate + ADP in the cytosol. 5-diphosphoinositol-1,2,3,4,6-pentakisphosphate synthase, encoded by (Ecto_sp6_S_contig86_17737_1) or (Ecto_sp6_S_contig21_6476_1) or (Ecto_sp6_S_contig8_16969_1).
- ATP + 1D-myoinositol 5-diphosphate 1,2,3,4,6-pentakisphosphate → ADP + 1D-myo-inositol 1,5-bis(diphosphate) 2,3,4,6-tetrakisphosphate in the cytosol. ATP:1D-myo-inositol-5-diphosphate-pentakisphosphate phosphotransferase, encoded by (Ecto_sp6_S_contig47_12762_1) or (Ecto_sp6_S_contig8_16969_1) or (Ecto_sp6_S_contig143_3747_1).
- ATP + 1D-myoinositol 5-diphosphate 1,2,3,4,6-pentakisphosphate → ADP + 3,5-bisdiphosphoinositol-1D-myo-inositol 2,3,4,6-tetrakisphosphate in the cytosol. RXN-10979, encoded by (Ecto_sp6_S_contig8_16969_1) or (Ecto_sp6_S_contig143_3747_1) or (Ecto_sp6_S_contig47_12762_1).
- ATP + phytate + H+ → 1D-myo-inositol 3-diphosphate 1,2,4,5,6-pentakisphosphate + ADP in the cytosol. RXN-10971, encoded by (Ecto_sp6_S_contig86_17737_1) or (Ecto_sp6_S_contig21_6476_1) or (Ecto_sp6_S_contig8_16969_1).
- 1D-myo-inositol 3-diphosphate 1,2,4,5,6-pentakisphosphate + ATP → 3,5-bisdiphosphoinositol-1D-myo-inositol 2,3,4,6-tetrakisphosphate + ADP + H+ in the cytosol. RXN-10973, encoded by (Ecto_sp6_S_contig8_16969_1) or (Ecto_sp6_S_contig143_3747_1) or (Ecto_sp6_S_contig47_12762_1).
- ATP + phytate → ADP + 1D-myo-inositol 1-diphosphate 2,3,4,5,6-pentakisphosphate in the cytosol. ATP:1D-myo-inositol-hexakisphosphate phosphotransferase, encoded by (Ecto_sp6_S_contig47_12762_1) or (Ecto_sp6_S_contig143_3747_1) or (Ecto_sp6_S_contig8_16969_1) or (Ecto_sp6_S_contig21_6476_1).
- 1D-myo-inositol 1-diphosphate 2,3,4,5,6-pentakisphosphate + ATP → 1D-myo-inositol 1,5-bis(diphosphate) 2,3,4,6-tetrakisphosphate + ADP in the cytosol. ATP:1D-myo-inositol 1-diphosphate 2,3,4,5,6-pentakisphosphate 5-phosphotransferase, encoded by (Ecto_sp6_S_contig8_16969_1) or (Ecto_sp6_S_contig143_3747_1) or (Ecto_sp6_S_contig47_12762_1) or (Ecto_sp6_S_contig86_17737_1) or (Ecto_sp6_S_contig21_6476_1).

Genes: Ecto_sp6_S_contig86_17737_1, Ecto_sp6_S_contig21_6476_1, Ecto_sp6_S_contig8_16969_1, Ecto_sp6_S_contig47_12762_1, Ecto_sp6_S_contig143_3747_1, Ecto_sp6_S_contig44_12350_1, Ecto_sp6_S_contig53_13863_1

Subsystem: inositol diphosphates biosynthesis